Cardiolipin Biosynthesis CL(i-14:0/i-12:0/a-15:0/a-15:0)[rac] (SMP0555105)

Organism: Bos taurus
Category: Metabolite Pathway / Metabolic
Propagated by homology from SMP0377110

Description
Cardiolipin (CL) is an important component of the inner mitochondrial membrane where it constitutes about 20% of the total lipid composition. It is essential for the optimal function of numerous enzymes that are involved in mitochondrial energy metabolism (Wikipedia). Cardiolipin biosynthesis occurs mainly in the mitochondria, but there also exists an alternative synthesis route for CDP-diacylglycerol that takes place in the endoplasmic reticulum. This second route may supplement this pathway. All membrane-localized enzymes are coloured dark green in the image. First, dihydroxyacetone phosphate (or glycerone phosphate) from glycolysis is used by the cytosolic enzyme glycerol-3-phosphate dehydrogenase [NAD(+)] to synthesize sn-glycerol 3-phosphate. Second, the mitochondrial outer membrane enzyme glycerol-3-phosphate acyltransferase esterifies an acyl-group to the sn-1 position of sn-glycerol 3-phosphate to form 1-acyl-sn-glycerol 3-phosphate (lysophosphatidic acid or LPA). Third, the enzyme 1-acyl-sn-glycerol-3-phosphate acyltransferase converts LPA into phosphatidic acid (PA or 1,2-diacyl-sn-glycerol 3-phosphate) by esterifying an acyl-group to the sn-2 position of the glycerol backbone. PA is then transferred to the inner mitochondrial membrane to continue cardiolipin synthesis. Fourth, magnesium-dependent phosphatidate cytidylyltransferase catalyzes the conversion of PA into CDP-diacylglycerol. Fifth, CDP-diacylglycerol--glycerol-3-phosphate 3-phosphatidyltransferase synthesizes phosphatidylglycerophosphate (PGP). Sixth, phosphatidylglycerophosphatase and protein-tyrosine phosphatase dephosphorylates PGP to form phosphatidylglycerol (PG). Last, cardiolipin synthase catalyzes the synthesis of cardiolipin by transferring a phosphatidyl group from a second CDP-diacylglycerol to PG. It requires a divalent metal cation cofactor.

Reactions among these elements
1. Dihydroxyacetone phosphate + NADH => Glycerol 3-phosphate + NAD; catalysed by Glycerol-3-phosphate dehydrogenase [NAD(+)], cytoplasmic (GPD1)
2. Isotetradecanoyl-CoA + Glycerol 3-phosphate => Coenzyme A + LysoPA(i-14:0/0:0); catalysed by Glycerol-3-phosphate acyltransferase
3. LysoPA(i-14:0/0:0) + Isododecanoyl-CoA => PA(i-14:0/i-12:0) + Coenzyme A; catalysed by 1-Acyl-sn-glycerol-3-phosphate acyltransferase epsilon
4. Cytidine triphosphate + PA(i-14:0/i-12:0) => Pyrophosphate + CDP-DG(i-14:0/i-12:0); catalysed by Phosphatidate cytidylyltransferase 2
5. CDP-DG(i-14:0/i-12:0) + Glycerol 3-phosphate => PGP(i-14:0/i-12:0) + Cytidine monophosphate; catalysed by CDP-diacylglycerol--glycerol-3-phosphate 3-phosphatidyltransferase, mitochondrial

Proteins
Glycerol-3-phosphate dehydrogenase [NAD(+)], cytoplasmic (GPD1, Q5EA88); Glycerol-3-phosphate dehydrogenase [NAD(+)], cytoplasmic (GPD1, Q2HJE6); Phosphatidate cytidylyltransferase 2 (CDS2, A0JNC1); CDP-diacylglycerol--glycerol-3-phosphate 3-phosphatidyltransferase, mitochondrial (PGS1, Q2KJ28); Glycerol-3-phosphate acyltransferase; 1-Acyl-sn-glycerol-3-phosphate acyltransferase epsilon; Phosphatidylglycerophosphatase and protein-tyrosine phosphatase 1; Cardiolipin synthase

Genes in the diagram
GPAM, AGPAT4, PTPMT1, CRLS1

Metabolites
CDP-DG(a-15:0/a-15:0); CDP-DG(i-14:0/i-12:0); Coenzyme A; Cytidine monophosphate; Cytidine triphosphate; Dihydroxyacetone phosphate; Glycerol 3-phosphate; Hydrogen Ion; Isododecanoyl-CoA; Isotetradecanoyl-CoA; LysoPA(i-14:0/0:0); NAD; NADH; PA(i-14:0/i-12:0); PG(16:0/16:0); PGP(i-14:0/i-12:0); Phosphate; Pyrophosphate; Water

References
PMID 16305752, PMID 16276094, PMID 19393038